Nucleotide interconversion in Clostridium beijerinckii NCIMB 8052
Subsystem of AGORA2 Clostridium beijerinckii NCIMB 8052, a genome-scale metabolic model of Clostridium beijerinckii NCIMB 8052, version 2.01. It holds 68 reactions and 44 genes.

1. deoxycytidine kinase, EC 2.7.1.74
   ATP + Deoxycytidine <=> ADP + dCMP + H+  (cytosol)

2. Cytidylate Kinase (dCMP), EC 2.7.4.13, 2.7.4.14, 2.7.4.25
   ATP + dCMP <=> ADP + dCDP  (cytosol)
   Genes: g.689.peg.3764 or g.689.peg.2022 or g.689.peg.1183

3. adenylate kinase (dCTP)
   AMP + dCTP <=> ADP + dCDP  (cytosol)
   Genes: 290402.41.177_17.peg

4. Nucleoside-Diphosphate Kinase (ATP:dCDP), EC 2.7.4.6
   ATP + dCDP <=> ADP + dCTP  (cytosol)
   Genes: g.689.peg.3863

5. dCTP deaminase, EC 3.5.4.13
   dCTP + H2O + H+ => dUTP + Ammonium  (cytosol)
   Genes: g.689.peg.4339

6. adenylate kinase (dUTP)
   AMP + dUTP <=> ADP + dUDP  (cytosol)
   Genes: 290402.41.177_17.peg

7. Nucleoside-Diphosphate Kinase (ATP:dUDP), EC 2.7.4.6
   ATP + dUDP <=> ADP + dUTP  (cytosol)
   Genes: g.689.peg.3863

8. ATP:dUMP Phosphotransferase, EC 3.2.1.18
   ATP + dUMP <=> ADP + dUDP  (cytosol)
   Genes: g.689.peg.150

9. Adenylate Kinase, EC 2.7.4.3
   AMP + ATP <=> 2 ADP  (cytosol)
   Genes: 290402.41.177_17.peg

10. Adentylate Kinase (GTP), EC 2.7.4.10, 2.7.4.4
   AMP + GTP <=> ADP + GDP  (cytosol)
   Genes: 290402.41.177_17.peg

11. Adenylate Cyclase, EC 4.6.1.1
   ATP => 3,5-cyclic AMP(1-) + Diphosphate  (cytosol)
   Genes: (g.689.peg.2154 or g.689.peg.4403) or (g.689.peg.4403 or g.689.peg.2154)

12. ADPribose Diphosphatase, EC 3.6.1.13
   ADPribose + H2O => AMP + 2 H+ + alpha-D-Ribose 5-phosphate  (cytosol)
   Genes: g.689.peg.1141

13. Adenylosuccinate Synthase, EC 6.3.4.4
   L-aspartate + GTP + IMP => N6-(1,2-Dicarboxyethyl)-AMP + GDP + 2 H+ + phosphate  (cytosol)
   Genes: 290402.41.2146.peg or 290402.41.5270.peg

14. 3, 5-Bisphosphate Nucleotidase, EC 3.1.3.7, 3.1.3.97
   H2O + adenosine 3,5-bismonophosphate(4-) => AMP + phosphate  (cytosol)

15. ATPcytidine 5-Phosphotransferase, EC 2.7.1.213, 2.7.1.48
   ATP + Cytidine => ADP + CMP + H+  (cytosol)
   Genes: g.689.peg.676 or (g.689.peg.4050 or g.689.peg.2268)

16. cytidine kinase (GTP), EC 2.7.1.213, 2.7.1.48
   Cytidine + GTP => CMP + GDP + H+  (cytosol)
   Genes: g.689.peg.676 or (g.689.peg.4050 or g.689.peg.2268)

17. Cytidylate Kinase (CMP), EC 2.7.4.14, 2.7.4.25
   ATP + CMP <=> ADP + CDP  (cytosol)
   Genes: g.689.peg.3764 or g.689.peg.1183 or g.689.peg.2022

18. adenylate kinase (CTP)
   AMP + CTP <=> ADP + CDP  (cytosol)
   Genes: 290402.41.177_17.peg

19. Nucleoside-Diphosphate Kinase (ATP:CDP), EC 2.7.4.6
   ATP + CDP <=> ADP + CTP  (cytosol)
   Genes: g.689.peg.3863

20. dCTP deaminase, EC 3.5.4.13
   CTP + H2O + H+ => Ammonium + UTP  (cytosol)
   Genes: g.689.peg.4339

21. CTP Synthase (NH3), EC 6.3.4.2
   ATP + Ammonium + UTP => ADP + CTP + 2 H+ + phosphate  (cytosol)
   Genes: g.689.peg.3548 or g.689.peg.4469

22. ribonucleoside-triphosphate reductase (CTP), EC 1.17.4.2
   CTP + Reduced thioredoxin => dCTP + H2O + Oxidized thioredoxin  (cytosol)
   Genes: g.689.peg.4758

23. UTPcytidine 5-phosphotransferase, EC 2.7.1.48
   Cytidine + UTP => CMP + H+ + UDP  (cytosol)
   Genes: g.689.peg.676 or (g.689.peg.2268 or g.689.peg.4050)

24. Nucleoside-Diphosphate Kinase (ATP:UDP), EC 2.7.4.6
   ATP + UDP <=> ADP + UTP  (cytosol)
   Genes: 290402.41.4395_16.peg

25. ribonucleoside-triphosphate reductase (UTP), EC 1.17.4.2
   Reduced thioredoxin + UTP => dUTP + H2O + Oxidized thioredoxin  (cytosol)
   Genes: g.689.peg.4758

26. Uridine triphosphate:AMP phosphotransferase, EC 2.7.4.10
   AMP + UTP <=> ADP + UDP  (cytosol)
   Genes: 290402.41.177_17.peg

27. Ribonucleoside-Diphosphate Reductase (CDP), EC 1.17.4.1
   CDP + Reduced thioredoxin => dCDP + H2O + Oxidized thioredoxin  (cytosol)
   Genes: g.689.peg.1108 or g.689.peg.1387

28. Deoxyguanylate Kinase (dGMP:ATP), EC 2.7.4.12, 2.7.4.13, 2.7.4.8
   ATP + dGMP <=> ADP + dGDP  (cytosol)
   Genes: g.689.peg.150 or g.689.peg.150

29. adenylate kinase (dGTP)
   AMP + dGTP <=> ADP + dGDP  (cytosol)
   Genes: 290402.41.177_17.peg

30. Nucleoside-Diphosphate Kinase (ATP:dGDP), EC 2.7.4.6
   ATP + dGDP <=> ADP + dGTP  (cytosol)
   Genes: g.689.peg.3863

31. Nucleoside triphosphate tripolyhydrolase, EC 3.1.5.1
   dGTP + H2O => Deoxyguanosine + triphosphate(5-)  (cytosol)
   Genes: g.689.peg.5094

32. adenylate kinase (Inorganic triphosphate), EC 2.7.4.3
   AMP + triphosphate(5-) <=> ADP + Diphosphate  (cytosol)
   Genes: g.689.peg.867

33. Deoxyuridine Kinase (ATP:Deoxyuridine), EC 2.7.1.145, 2.7.1.21
   ATP + Deoxyuridine => ADP + dUMP + H+  (cytosol)
   Genes: g.689.peg.3005

34. Thymidylate Synthase, EC 2.1.1.45
   dUMP + 5,10-Methylenetetrahydrofolate => 7,8-Dihydrofolate + dTMP  (cytosol)
   Genes: 290402.41.5141_20.peg

35. DTMP Kinase, EC 2.7.4.12, 2.7.4.13, 2.7.4.9
   ATP + dTMP => ADP + dTDP  (cytosol)
   Genes: g.689.peg.9

36. adenylate kinase (dTTP)
   AMP + dTTP <=> ADP + dTDP  (cytosol)
   Genes: 290402.41.177_17.peg

37. Nucleoside-Diphosphate Kinase (ATP:dTDP), EC 2.7.4.6
   ATP + dTDP <=> ADP + dTTP  (cytosol)
   Genes: g.689.peg.3863

38. Deoxyuridine Phosphorylase, EC 2.4.2.1, 2.4.2.2, 2.4.2.3, 2.4.2.4
   Deoxyuridine + phosphate <=> 2-Deoxy-D-ribose 1-phosphate + uracil  (cytosol)
   Genes: g.689.peg.2403 or g.689.peg.3110

39. IMP Dehydrogenase, EC 1.1.1.205
   H2O + IMP + NAD+ => H+ + NADH + Xanthosine 5-phosphate  (cytosol)
   Genes: 290402.41.342_19.peg

40. GMP Synthase, EC 6.3.5.2
   ATP + L-glutamine + H2O + Xanthosine 5-phosphate => AMP + L-glutamate + GMP + 2 H+ + Diphosphate  (cytosol)
   Genes: 290402.41.2180_17.peg or 290402.41.341_17.peg

41. Guanylate Kinase (GMP:ATP), EC 2.7.4.8
   ATP + GMP <=> ADP + GDP  (cytosol)
   Genes: g.689.peg.150 or g.689.peg.150

42. guanylate kinase (GMPdATP), EC 2.7.4.8
   dATP + GMP <=> dADP + GDP  (cytosol)
   Genes: g.689.peg.150

43. adenylate kinase (dATP)
   AMP + dATP <=> ADP + dADP  (cytosol)
   Genes: 290402.41.177_17.peg

44. Nucleoside-Diphosphate Kinase (ATP:dADP), EC 2.7.4.6
   ATP + dADP <=> ADP + dATP  (cytosol)
   Genes: g.689.peg.3863

45. ATP:AMP Phosphotransferase Ec:2.7.4.11
   ATP + dAMP(2-) <=> ADP + dADP  (cytosol)
   Genes: g.689.peg.867

46. 5-Nucleotidase (GMP), EC 3.1.3.5
   GMP + H2O => Guanosine + phosphate  (cytosol)
   Genes: g.689.peg.4235

47. Guanosine Aminohydrolase, EC 3.5.4.15
   Guanosine + H2O + H+ <=> Ammonium + xanthosine  (cytosol)
   Genes: g.689.peg.353

48. Purine-Nucleoside Phosphorylase (Xanthosine), EC 2.4.2.-, 2.4.2.1
   phosphate + xanthosine <=> alpha-D-Ribose 1-phosphate + Xanthine  (cytosol)
   Genes: (g.689.peg.2403 or g.689.peg.3110) or g.689.peg.1895

49. Purine-Nucleoside Phosphorylase (Adenosine), EC 2.4.2.1
   Adenosine + phosphate <=> Adenine + alpha-D-Ribose 1-phosphate  (cytosol)
   Genes: g.689.peg.3110 or g.689.peg.2403

50. adenine deaminase, EC 3.5.4.2
   Adenine + H2O + H+ => Hypoxanthine + Ammonium  (cytosol)
   Genes: g.689.peg.1491 or g.689.peg.460

51. hypoxanthine dehydrogenase, EC 1.17.1.4
   H2O + Hypoxanthine + NAD+ => H+ + NADH + Xanthine  (cytosol)
   Genes: (g.689.peg.1496 or g.689.peg.1799) or (g.689.peg.1799 or g.689.peg.1393)

52. 5-Nucleotidase (XMP), EC 3.1.3.5
   H2O + Xanthosine 5-phosphate => phosphate + xanthosine  (cytosol)
   Genes: g.689.peg.4235

53. Nucleoside-Diphosphate Kinase (ATP:GDP), EC 2.7.4.6
   ATP + GDP <=> ADP + GTP  (cytosol)
   Genes: g.689.peg.3863

54. 5-Nucleotidase (dAMP), EC 3.1.3.5, 3.1.3.89
   dAMP(2-) + H2O => 2-deoxyadenosine + phosphate  (cytosol)
   Genes: g.689.peg.4235

55. 5-Nucleotidase (AMP), EC 3.1.3.5
   AMP + H2O => Adenosine + phosphate  (cytosol)
   Genes: g.689.peg.4235

56. Adenosine Kinase, EC 2.7.1.20, 2.7.1.74
   Adenosine + ATP => ADP + AMP + H+  (cytosol)
   Genes: g.689.peg.5009

57. 5-Nucleotidase (dGMP), EC 3.1.3.5, 3.1.3.89
   dGMP + H2O => Deoxyguanosine + phosphate  (cytosol)
   Genes: g.689.peg.4235

58. guanosine-3,5-bis(diphosphate) 3-diphosphatase, EC 3.1.7.2
   H2O + Guanosine 3,5-bis(diphosphate) => GDP + Diphosphate  (cytosol)
   Genes: g.689.peg.2068

59. Ribonucleoside-Diphosphate Reductase (ADP), EC 1.17.4.1
   ADP + Reduced thioredoxin => dADP + H2O + Oxidized thioredoxin  (cytosol)
   Genes: g.689.peg.1108 or g.689.peg.1387

60. Ribonucleoside-Diphosphate Reductase (GDP), EC 1.17.4.1
   GDP + Reduced thioredoxin => dGDP + H2O + Oxidized thioredoxin  (cytosol)
   Genes: g.689.peg.1108 or g.689.peg.1387

61. Ribonucleoside-Diphosphate Reductase (UDP), EC 1.17.4.1
   Reduced thioredoxin + UDP => dUDP + H2O + Oxidized thioredoxin  (cytosol)
   Genes: g.689.peg.1108 or g.689.peg.1387

62. ribonucleoside-triphosphate reductase (ATP), EC 1.17.4.2
   ATP + Reduced thioredoxin => dATP + H2O + Oxidized thioredoxin  (cytosol)
   Genes: g.689.peg.4758

63. ribonucleoside-triphosphate reductase (GTP), EC 1.17.4.2
   GTP + Reduced thioredoxin => dGTP + H2O + Oxidized thioredoxin  (cytosol)
   Genes: g.689.peg.4758

64. Sulfate Adenylyltransferase, EC 2.7.7.4
   ATP + H+ + sulfate => 5-adenylyl sulfate(2-) + Diphosphate  (cytosol)
   Genes: 290402.41.4346_9.peg or 290402.41.4347_10.peg

65. Thymidine Kinase (ATP:Thymidine), EC 2.7.1.145, 2.7.1.21
   ATP + Thymidine => ADP + dTMP + H+  (cytosol)
   Genes: g.689.peg.3005

66. UMP Kinase, EC 2.7.4.14, 2.7.4.22, 2.7.4.4
   ATP + UMP <=> ADP + UDP  (cytosol)
   Genes: 290402.34.peg.1182

67. ITPcytidine 5-phosphotransferase, EC 2.7.4.14
   Cytidine + ITP(3-) => CMP + H+ + IDP(3-)  (cytosol)
   Genes: g.689.peg.1183 or g.689.peg.2022 or g.689.peg.3764

68. Nucleoside-Diphosphate Kinase (ATP:IDP), EC 2.7.4.6
   ATP + IDP(3-) <=> ADP + ITP(3-)  (cytosol)
   Genes: g.689.peg.3863